Alanine, aspartate and glutamate metabolism - Alteromonas sp. Mex14
KEGG pathway altm00250
Organism: Alteromonas sp. Mex14 (Prokaryotes > Bacteria > other Gammaproteobacteria > Alteromonas)
Derived from the reference map by orthology, which does not show that the pathway is active here.
Only part of this genome's gene assignments is listed here.
Class: Metabolism > Amino acid metabolism

[Reactions]
  L-Glutamate <=> Ammonia + 2-Oxoglutarate. L-Glutamate + NAD+ + H2O <=> 2-Oxoglutarate + Ammonia + NADH + H+ (R00243, EC 1.4.1.2). Catalysed by glutamate dehydrogenase: BM527_09710.
  L-Glutamate <=> Ammonia + 2-Oxoglutarate. L-Glutamate + NADP+ + H2O <=> 2-Oxoglutarate + Ammonia + NADPH + H+ (R00248, EC 1.4.1.13, 1.4.1.4). Catalysed by glutamate dehydrogenase (NADP+): BM527_08925; glutamate synthase (NADPH) large chain: BM527_14700.
  L-Glutamine + 2-Oxoglutarate => L-Glutamate. 2 L-Glutamate + NADP+ <=> L-Glutamine + 2-Oxoglutarate + NADPH + H+ (R00114, EC 1.4.1.13). Catalysed by glutamate synthase (NADPH) large chain: BM527_14700.
  L-Glutamate => L-Glutamine. ATP + L-Glutamate + Ammonia <=> ADP + Orthophosphate + L-Glutamine (R00253, EC 6.3.1.2). Catalysed by glutamine synthetase: BM527_14910.
  L-Aspartate <=> Oxaloacetate. L-Aspartate + 2-Oxoglutarate <=> Oxaloacetate + L-Glutamate (R00355, EC 2.6.1.1). Catalysed by aspartate aminotransferase: BM527_10490.
  L-Asparagine => L-Aspartate. L-Asparagine + H2O <=> L-Aspartate + Ammonia (R00485, EC 3.5.1.1). Catalysed by L-asparaginase / beta-aspartyl-peptidase: BM527_07990.
  L-Aspartate => N-(L-Arginino)succinate. ATP + L-Citrulline + L-Aspartate <=> AMP + Diphosphate + N-(L-Arginino)succinate (R01954, EC 6.3.4.5). Catalysed by argininosuccinate synthase: BM527_01985.
